1505 (RamanLab/minRerouting): Murein Recycling
Organism: Escherichia coli str. K-12 substr. MG1655
38 reactions and 40 genes.

1. D-alanine-D-alanine dipeptidase (ALAALAD), EC 3.4.13.22
   H2O + D-Alanyl-D-alanine => 2 D-Alanine  (cytosol)
   Genes: ddpX

2. Murein D,D-endopeptidase (murein5px4p) (periplasm) (MDDEP3pp)
   H2O + Two disacharide linked murein units, pentapeptide crosslinked tetrapeptide (A2pm->D-ala) (middle of chain) => Two linked disacharide pentapeptide and tetrapeptide murein units (uncrosslinked, middle of chain)  (periplasm)
   Genes: dacB or mepA or pbpG or mepS or ampH or mepH or mepM

3. Murein D,D-endopeptidase (murein4px4px4p) (periplasm) (MDDEP4pp)
   H2O + Three disacharide linked murein units (tetrapeptide crosslinked tetrapeptide (A2pm->D-ala) & tetrapeptide corsslinked tetrapeptide (A2pm->D-ala)) (middle of chain) => Three disacharide linked murein units (tetrapeptide crosslinked tetrapeptide (A2pm->D-ala), one uncrosslinked tetrapaptide) (middle of chain)  (periplasm)
   Genes: dacB or mepA or pbpG or ampH or mepS or mepH or mepM

4. Murein lytic transglycosylase (murein4px4p4p) (periplasm) (MLTGY4pp)
   Three disacharide linked murein units (tetrapeptide crosslinked tetrapeptide (A2pm->D-ala), one uncrosslinked tetrapaptide) (middle of chain) => N-Acetyl-D-glucosamine(anhydrous)N-Acetylmuramyl-tetrapeptide + Two disacharide linked murein units, tetrapeptide corsslinked tetrapeptide (A2pm->D-ala) (middle of chain)  (periplasm)
   Genes: slt or mltA or mltB or emtA or mltC or mltF or mltD or mltG

5. N-Acetyl-D-glucosamine(anhydrous)N-Acetylmuramyl-tetrapeptide amidase (periplasm) (AGM4PApp)
   H2O + N-Acetyl-D-glucosamine(anhydrous)N-Acetylmuramyl-tetrapeptide => L-alanine-D-glutamate-meso-2,6-diaminoheptanedioate-D-alanine + N-Acetyl-D-glucosamine(anhydrous)N-Acetylmuramic acid  (periplasm)
   Genes: amiC or amiB or amiA or amiD

6. Tetrapeptide (LalaDgluMdapDala) transport via ABC system (periplasm) (4PEPTabcpp)
   ATP [cytosol] + H2O [cytosol] + L-alanine-D-glutamate-meso-2,6-diaminoheptanedioate-D-alanine [periplasm] => H+ [cytosol] + ADP [cytosol] + Phosphate [cytosol] + L-alanine-D-glutamate-meso-2,6-diaminoheptanedioate-D-alanine [cytosol]
   Genes: (oppA and oppF and oppB and oppC and oppD) or (yejA and yejF and yejB and yejE)

7. Tetrapeptide L,D-carboxypeptidase (4PCP)
   L-alanine-D-glutamate-meso-2,6-diaminoheptanedioate-D-alanine + H2O => D-Alanine + L-alanine-D-glutamate-meso-2,6-diaminoheptanedioate  (cytosol)
   Genes: ldcA

8. L-alanyl-gamma-D-glutamyl-meso-diaminopimelate hydrolase (LADGMDH)
   H2O + L-alanine-D-glutamate-meso-2,6-diaminoheptanedioate => Meso-2,6-Diaminoheptanedioate + L-alanine-D-glutamate  (cytosol)
   Genes: mpaA

9. L-alanyl-gamma-glutamate epimerase (ALAGLUE), EC 5.1.1.20
   L-alanine-D-glutamate <=> L-alanine-L-glutamate  (cytosol)
   Genes: ycjG

10. L-alanyl-gamma-L-glutamate peptidase (LALGP), EC 3.4.13.18
   H2O + L-alanine-L-glutamate => L-Glutamate + L-Alanine  (cytosol)
   Genes: pepD

11. UDP-N-acetylmuramate:L-alanyl-gamma-D-glutamyl-meso-diaminopimelate ligase (UM3PL)
   UDP-N-acetylmuramate + ATP + L-alanine-D-glutamate-meso-2,6-diaminoheptanedioate => H+ + ADP + Phosphate + UDP-N-acetylmuramoyl-L-alanyl-D-gamma-glutamyl-meso-2,6-diaminopimelate  (cytosol)
   Genes: mpl

12. UDP-N-acetylmuramate:L-alanyl-gamma-D-glutamyl-meso-diaminopimelate-D-alanine ligase (UM4PL)
   UDP-N-acetylmuramate + ATP + L-alanine-D-glutamate-meso-2,6-diaminoheptanedioate-D-alanine => H+ + ADP + Phosphate + UDP-N-acetylmuramoyl-L-alanyl-D-gamma-glutamyl-meso-2,6-diaminopimelate-D-alanine  (cytosol)
   Genes: mpl

13. UDP-N-acetylmuramoyl-L-alanyl-D-gamma-glutamyl-meso-2,6-diaminopimelate-D-alanine L,D-carboxypeptidase (UM4PCP)
   UDP-N-acetylmuramoyl-L-alanyl-D-gamma-glutamyl-meso-2,6-diaminopimelate-D-alanine + H2O => UDP-N-acetylmuramoyl-L-alanyl-D-gamma-glutamyl-meso-2,6-diaminopimelate + D-Alanine  (cytosol)
   Genes: ldcA

14. Tetrapeptide L,D-carboxypeptidase (periplasm) (4PCPpp)
   H2O + L-alanine-D-glutamate-meso-2,6-diaminoheptanedioate-D-alanine => L-alanine-D-glutamate-meso-2,6-diaminoheptanedioate + D-Alanine  (periplasm)
   Genes: mepS

15. Tripeptide (LalaDgluMdap) transport via ABC system (periplasm) (3PEPTabcpp)
   L-alanine-D-glutamate-meso-2,6-diaminoheptanedioate [periplasm] + ATP [cytosol] + H2O [cytosol] => H+ [cytosol] + ADP [cytosol] + Phosphate [cytosol] + L-alanine-D-glutamate-meso-2,6-diaminoheptanedioate [cytosol]
   Genes: (oppC and oppF and oppB and mppA and oppD) or (yejA and yejF and yejB and yejE) or (oppC and oppF and oppD and oppB and oppA)

16. GlcNAc-anhMurNAc transport in via proton symport (periplasm) (AGMt2pp)
   H+ [periplasm] + N-Acetyl-D-glucosamine(anhydrous)N-Acetylmuramic acid [periplasm] => H+ [cytosol] + N-Acetyl-D-glucosamine(anhydrous)N-Acetylmuramic acid [cytosol]
   Genes: ampG

17. N-Acetyl-D-glucosamine(anhydrous)N-Acetylmuramyl beta -1,4-N-acetylglucosaminidase (AGMH)
   H2O + N-Acetyl-D-glucosamine(anhydrous)N-Acetylmuramic acid => N-Acetyl-D-glucosamine + 1,6-anhydrous-N-Acetylmuramate  (cytosol)
   Genes: nagZ

18. N-acetylglucosamine kinase (ACGAMK), EC 2.7.1.59
   ATP + N-Acetyl-D-glucosamine => H+ + N-Acetyl-D-glucosamine 6-phosphate + ADP  (cytosol)
   Genes: nagK

19. 1,6-anhydrous-N-Acetylmuramate kinase (ANHMK)
   ATP + H2O + 1,6-anhydrous-N-Acetylmuramate => H+ + N-acetylmuramate 6-phosphate + ADP  (cytosol)
   Genes: anmK

20. GlcNAc-anhMurNAc tetrapeptide transport in via proton symport (periplasm) (AGM4Pt2pp)
   H+ [periplasm] + N-Acetyl-D-glucosamine(anhydrous)N-Acetylmuramyl-tetrapeptide [periplasm] => H+ [cytosol] + N-Acetyl-D-glucosamine(anhydrous)N-Acetylmuramyl-tetrapeptide [cytosol]
   Genes: ampG

21. N-Acetyl-D-glucosamine(anhydrous)N-Acetylmuramyl-tetrapeptide amidase (AGM4PA)
   N-Acetyl-D-glucosamine(anhydrous)N-Acetylmuramyl-tetrapeptide + H2O => L-alanine-D-glutamate-meso-2,6-diaminoheptanedioate-D-alanine + N-Acetyl-D-glucosamine(anhydrous)N-Acetylmuramic acid  (cytosol)
   Genes: ampD

22. N-Acetyl-D-glucosamine(anhydrous)N-Acetylmuramyl-tetrapeptide L,D-carboxypeptidase (AGM4PCP)
   N-Acetyl-D-glucosamine(anhydrous)N-Acetylmuramyl-tetrapeptide + H2O => N-Acetyl-D-glucosamine(anhydrous)N-Acetylmuramyl-tripeptide + D-Alanine  (cytosol)
   Genes: ldcA

23. N-Acetyl-D-glucosamine(anhydrous)N-Acetylmuramyl-tripeptide amidase (AGM3PA)
   N-Acetyl-D-glucosamine(anhydrous)N-Acetylmuramyl-tripeptide + H2O => N-Acetyl-D-glucosamine(anhydrous)N-Acetylmuramic acid + L-alanine-D-glutamate-meso-2,6-diaminoheptanedioate  (cytosol)
   Genes: ampD

24. N-Acetyl-D-glucosamine(anhydrous)N-Acetylmuramyl-tripeptide beta -1,4-N-acetylglucosaminidase (AGM3PH)
   N-Acetyl-D-glucosamine(anhydrous)N-Acetylmuramyl-tripeptide + H2O => 1,6-anhydrous-N-Acetylmuramyl-tripeptide + N-Acetyl-D-glucosamine  (cytosol)
   Genes: nagZ

25. Anhydrous-N-Acetylmuramyl-tripeptide amidase (AM3PA)
   1,6-anhydrous-N-Acetylmuramyl-tripeptide + H2O => 1,6-anhydrous-N-Acetylmuramate + L-alanine-D-glutamate-meso-2,6-diaminoheptanedioate  (cytosol)
   Genes: ampD

26. N-Acetyl-D-glucosamine(anhydrous)N-Acetylmuramyl-tetrapeptide beta -1,4-N-acetylglucosaminidase (AGM4PH)
   N-Acetyl-D-glucosamine(anhydrous)N-Acetylmuramyl-tetrapeptide + H2O => N-Acetyl-D-glucosamine + 1,6-anhydrous-N-Acetylmuramyl-tetrapeptide  (cytosol)
   Genes: nagZ

27. Anhydrous-N-Acetylmuramyl-tetrapeptide L,D-carboxypeptidase (AM4PCP)
   1,6-anhydrous-N-Acetylmuramyl-tetrapeptide + H2O => 1,6-anhydrous-N-Acetylmuramyl-tripeptide + D-Alanine  (cytosol)
   Genes: ldcA

28. Anhydrous-N-Acetylmuramyl-tetrapeptide amidase (AM4PA)
   1,6-anhydrous-N-Acetylmuramyl-tetrapeptide + H2O => L-alanine-D-glutamate-meso-2,6-diaminoheptanedioate-D-alanine + 1,6-anhydrous-N-Acetylmuramate  (cytosol)
   Genes: ampD

29. N-Acetyl-D-glucosamine(anhydrous)N-Acetylmuramyl-tetrapeptide L,D-carboxypeptidase (periplasmic) (AGM4PCPpp)
   H2O + N-Acetyl-D-glucosamine(anhydrous)N-Acetylmuramyl-tetrapeptide => N-Acetyl-D-glucosamine(anhydrous)N-Acetylmuramyl-tripeptide + D-Alanine  (periplasm)
   Genes: mepS

30. GlcNAc-anhMurNAc tripeptide transport in via proton symport (periplasm) (AGM3Pt2pp)
   H+ [periplasm] + N-Acetyl-D-glucosamine(anhydrous)N-Acetylmuramyl-tripeptide [periplasm] => H+ [cytosol] + N-Acetyl-D-glucosamine(anhydrous)N-Acetylmuramyl-tripeptide [cytosol]
   Genes: ampG

31. N-Acetyl-D-glucosamine(anhydrous)N-Acetylmuramyl-tripeptide amidase (periplasm) (AGM3PApp)
   H2O + N-Acetyl-D-glucosamine(anhydrous)N-Acetylmuramyl-tripeptide => L-alanine-D-glutamate-meso-2,6-diaminoheptanedioate + N-Acetyl-D-glucosamine(anhydrous)N-Acetylmuramic acid  (periplasm)
   Genes: amiB or amiA or amiC or amiD

32. Murein D,D-endopeptidase (murein4px4p) (periplasm) (MDDEP1pp)
   H2O + Two disacharide linked murein units, tetrapeptide corsslinked tetrapeptide (A2pm->D-ala) (middle of chain) => Two linked disacharide tetrapeptide murein units (uncrosslinked, middle of chain)  (periplasm)
   Genes: dacB or mepA or pbpG or mepH or mepM or mepS or ampH

33. Murein lytic transglycosylase (murein4p4p) (periplasm) (MLTGY1pp)
   Two linked disacharide tetrapeptide murein units (uncrosslinked, middle of chain) => 2 N-Acetyl-D-glucosamine(anhydrous)N-Acetylmuramyl-tetrapeptide  (periplasm)
   Genes: mltC or slt or mltA or mltB or emtA or mltF or mltD or mltG

34. Murein L,D-endopeptidase (murein3px3p) (periplasm) (MLDEP1pp)
   H2O + Two disacharide linked murein units, tripeptide crosslinked tripeptide (A2pm->A2pm) (middle of chain) => Two linked disacharide tripeptide murein units (uncrosslinked, middle of chain)  (periplasm)
   Genes: mepA

35. Murein lytic transglycosylase (murein3p3p) (periplasm) (MLTGY3pp)
   Two linked disacharide tripeptide murein units (uncrosslinked, middle of chain) => 2 N-Acetyl-D-glucosamine(anhydrous)N-Acetylmuramyl-tripeptide  (periplasm)
   Genes: slt or mltA or mltB or emtA or mltC or mltF or mltD or mltG

36. Murein L,D-endopeptidase (murein5px3p) (periplasm) (MLDEP2pp)
   H2O + Two disacharide linked murein units, pentapeptide corsslinked tripeptide (A2pm->A2pm) (middle of chain) => Two linked disacharide pentapeptide and tripeptide murein units (uncrosslinked, middle of chain)  (periplasm)
   Genes: mepA

37. Murein D,D-endopeptidase (murein3px4p) (periplasm) (MDDEP2pp)
   Two disacharide linked murein units, tripeptide crosslinked tetrapeptide (A2pm->D-ala) (middle of chain) + H2O => Two linked disacharide tetrapeptide and tripeptide murein units (uncrosslinked, middle of chain)  (periplasm)
   Genes: dacB or mepA or pbpG or mepH or mepM or mepS or ampH

38. Murein lytic transglycosylase (murein4p3p) (periplasm) (MLTGY2pp)
   Two linked disacharide tetrapeptide and tripeptide murein units (uncrosslinked, middle of chain) => N-Acetyl-D-glucosamine(anhydrous)N-Acetylmuramyl-tetrapeptide + N-Acetyl-D-glucosamine(anhydrous)N-Acetylmuramyl-tripeptide  (periplasm)
   Genes: mltC or slt or mltA or mltB or emtA or mltF or mltD or mltG

Genes: nagK, mpaA, ycjG, ampD, pepD, amiC, amiB, amiA, amiD, ldcA, oppC, oppF, oppB, mppA, oppD, yejA, yejF, yejB, yejE, oppA, ampG, mepS, anmK, nagZ, ddpX, slt, mltA, mltB, emtA, mltC, mltF, mltD, mltG, dacB, mepA, pbpG, ampH, mepH, mepM, mpl